Purine and Pyrimidine Biosynthesis in an organism or community that the file does not name
Subsystem of B_coprocola (behzadk/ParaGEM), a genome-scale metabolic model of an organism or community that the file does not name. It holds 23 reactions and 25 genes.
The model file names no subsystems; reactions are grouped by the subsystem or pathway that their identifiers have in BiGG, VMH, KEGG or MetaCyc, so a group may be only a fragment of its pathway.

- L-Aspartate + GTP + IMP -> N6-(1,2-Dicarboxyethyl)-AMP + GDP + 2 H+ + Phosphate in the cytosol. Adenylosuccinate synthase (EC 6.3.4.4), encoded by EDU99773_1.
- N6-(1,2-Dicarboxyethyl)-AMP <-> AMP + Fumarate in the cytosol. Adenylsuccinate lyase (EC 4.3.2.2), encoded by EDV00736_1.
- (S)-2-[5-Amino-1-(5-phospho-D-ribosyl)imidazole-4-carboxamido]succinate <-> 5-Amino-1-(5-Phospho-D-ribosyl)imidazole-4-carboxamide + Fumarate in the cytosol. Adenylosuccinate lyase (EC 4.3.2.2), encoded by EDV00736_1.
- 10-Formyltetrahydrofolate + 5-Amino-1-(5-Phospho-D-ribosyl)imidazole-4-carboxamide <-> 5-Formamido-1-(5-phospho-D-ribosyl)imidazole-4-carboxamide + 5,6,7,8-Tetrahydrofolate in the cytosol. Phosphoribosylaminoimidazolecarboxamide formyltransferase (EC 2.1.2.3), encoded by EDU99497_1 or EDV00487_1.
- H2O + IMP <-> 5-Formamido-1-(5-phospho-D-ribosyl)imidazole-4-carboxamide in the cytosol. IMP cyclohydrolase (EC 3.5.4.10), encoded by EDU99497_1 or EDV00487_1.
- 10-Formyltetrahydrofolate + N1-(5-Phospho-D-ribosyl)glycinamide <-> N2-Formyl-N1-(5-phospho-D-ribosyl)glycinamide + H+ + 5,6,7,8-Tetrahydrofolate in the cytosol. Phosphoribosylglycinamide formyltransferase (EC 2.1.2.2), encoded by EDU98694_1 or EDV01689_1.
- ATP + N2-Formyl-N1-(5-phospho-D-ribosyl)glycinamide + L-Glutamine + H2O -> ADP + 2-(Formamido)-N1-(5-phospho-D-ribosyl)acetamidine + L-Glutamate + H+ + Phosphate in the cytosol. Phosphoribosylformylglycinamidine synthase (EC 6.3.5.3), encoded by EDV01420_1.
- ATP + 2-(Formamido)-N1-(5-phospho-D-ribosyl)acetamidine -> ADP + 5-amino-1-(5-phospho-D-ribosyl)imidazole + 2 H+ + Phosphate in the cytosol. Phosphoribosylaminoimidazole synthase (EC 6.3.3.1), encoded by EDV00461_1.
- L-Aspartate + Carbamoyl phosphate -> N-Carbamoyl-L-aspartate + H+ + Phosphate in the cytosol. Aspartate carbamoyltransferase (EC 2.1.3.2), encoded by EDV00908_1 or EDV01667_1 or (EDV00908_1 and EDV00909_1).
- (S)-Dihydroorotate + H2O <-> N-Carbamoyl-L-aspartate + H+ in the cytosol. Dihydroorotase (EC 3.5.2.3), encoded by EDU99737_1 or EDV01667_1.
- ATP + L-Glutamine + H2O + UTP -> ADP + CTP + L-Glutamate + 2 H+ + Phosphate in the cytosol. CTP synthase (glutamine) (EC 6.3.4.2), encoded by EDV00916_1.
- (S)-Dihydroorotate + Ubiquinone-8 -> Orotate + Ubiquinol-8 in the cytosol. Dihydoorotic acid dehydrogenase (quinone8), encoded by EDV00353_1.
- Orotidine 5'-phosphate + Diphosphate <-> Orotate + 5-Phospho-alpha-D-ribose 1-diphosphate in the cytosol. Orotate phosphoribosyltransferase (EC 2.4.2.10), encoded by EDV00219_1.
- L-Glutamine + H2O + 5-Phospho-alpha-D-ribose 1-diphosphate -> L-Glutamate + Diphosphate + 5-Phospho-beta-D-ribosylamine in the cytosol. Glutamine phosphoribosyldiphosphate amidotransferase (EC 2.4.2.14), encoded by EDV00374_1 or EDV01669_1.
- ATP + Glycine + 5-Phospho-beta-D-ribosylamine <-> ADP + N1-(5-Phospho-D-ribosyl)glycinamide + H+ + Phosphate in the cytosol. Phosphoribosylglycinamide synthase (EC 6.3.4.13), encoded by EDV00572_1.
- ATP + Formate + N1-(5-Phospho-D-ribosyl)glycinamide -> ADP + N2-Formyl-N1-(5-phospho-D-ribosyl)glycinamide + H+ + Phosphate in the cytosol. GAR transformylase-T (EC 2.1.2.-), encoded by EDU98694_1.
- (S)-Dihydroorotate + Menaquinone 8 -> Menaquinol 8 + Orotate in the cytosol. Dihydroorotic acid (menaquinone-8), encoded by EDV00353_1 or (EDV00876_1 and EDV00877_1).
- H2O + IMP + NAD+ -> H+ + NADH + Xanthosine 5'-phosphate in the cytosol. IMP dehydrogenase (EC 1.1.1.205), encoded by EDV00640_1.
- ATP + Ammonium + Xanthosine 5'-phosphate -> AMP + GMP + 2 H+ + Diphosphate in the cytosol. GMP synthase (EC 6.3.5.2), encoded by EDV02149_1.
- DATP + GMP <-> DADP + GDP in the cytosol. Guanylate kinase  GMPdATP (EC 2.7.4.8), encoded by EDU99273_1.
- ATP + L-Glutamine + H2O + Xanthosine 5'-phosphate -> AMP + L-Glutamate + GMP + 2 H+ + Diphosphate in the cytosol. GMP synthase (EC 6.3.5.2), encoded by EDV02149_1.
- H+ + Orotidine 5'-phosphate -> CO2 + UMP in the cytosol. Orotidine-5'-phosphate decarboxylase (EC 4.1.1.23), encoded by EDV00464_1.
- 5-amino-1-(5-phospho-D-ribosyl)imidazole-4-carboxylate + L-Aspartate + ATP -> (S)-2-[5-Amino-1-(5-phospho-D-ribosyl)imidazole-4-carboxamido]succinate + ADP + H+ + Phosphate in the cytosol. Phosphoribosylaminoimidazolesuccinocarboxamide synthase (EC 6.3.2.6), encoded by EDV00418_1.